# Glutathione metabolism - Klebsiella oxytoca CAV1374
KEGG pathway koc00480
Organism: Klebsiella oxytoca CAV1374 (Prokaryotes > Bacteria > Enterobacteria > Klebsiella)
The steps and any description are KEGG's general ones. This genome's genes are matched to them by orthology.
Class: Metabolism > Metabolism of other amino acids

[Glutathione biosynthesis, glutamate => glutathione (module M00118, complete in this genome)]
1. L-Glutamate => gamma-L-Glutamyl-L-cysteine. ATP + L-Glutamate + L-Cysteine <=> ADP + Orthophosphate + gamma-L-Glutamyl-L-cysteine (R00894, EC 6.3.2.2). Catalysed by glutamate---cysteine ligase: AB185_13460; glutamate---cysteine ligase / carboxylate-amine ligase: AB185_28460.
2. gamma-L-Glutamyl-L-cysteine => Glutathione. ATP + gamma-L-Glutamyl-L-cysteine + Glycine <=> ADP + Orthophosphate + Glutathione (R00497, EC 6.3.2.3). Catalysed by glutathione synthase: AB185_11385.

[Further reactions]
  5-Oxoproline => L-Glutamate. ATP + 5-Oxoproline + 2 H2O <=> ADP + Orthophosphate + L-Glutamate (R00251, EC 3.5.2.9). Catalysed by 5-oxoprolinase (ATP-hydrolysing) subunit A: AB185_27605; 5-oxoprolinase (ATP-hydrolysing) subunit B: AB185_27615; 5-oxoprolinase (ATP-hydrolysing) subunit C: AB185_27610.
  NADPH + Glutathione disulfide => NADP+ + Glutathione. 2 Glutathione + NADP+ <=> Glutathione disulfide + NADPH + H+ (R00115, EC 1.8.1.7). Catalysed by glutathione reductase (NADPH): AB185_08575.
  Glutathione => Glutathione disulfide. Hydrogen peroxide + 2 Glutathione <=> Glutathione disulfide + 2 H2O (R00274, EC 1.11.1.9). Catalysed by glutathione peroxidase: btuE (AB185_18985), AB185_19990.
  Glutathione => Cys-Gly + L-Glutamate. Glutathione + H2O <=> Cys-Gly + L-Glutamate (R00494, EC 3.4.19.13). Catalysed by gamma-glutamyltranspeptidase / glutathione hydrolase: ggt (AB185_08985).
  Cys-Gly => Glycine + L-Cysteine. Cys-Gly + H2O <=> L-Cysteine + Glycine (R00899, EC 3.4.11.1, 3.4.11.2, 3.4.11.23, 3.4.13.-). Catalysed by leucyl aminopeptidase: AB185_33240, AB185_20855; aminopeptidase N: pepN (AB185_25990); dipeptidase D: AB185_30670; PepB aminopeptidase: AB185_14640.
  Glutathione + L-Amino acid => (5-L-Glutamyl)-L-amino acid + Cys-Gly. Glutathione + L-Amino acid <=> Cys-Gly + (5-L-Glutamyl)-L-amino acid (R01262, EC 2.3.2.2). Catalysed by gamma-glutamyltranspeptidase / glutathione hydrolase: ggt.
  Spermidine + Glutathione => Glutathionylspermidine. ATP + Glutathione + Spermidine <=> ADP + Orthophosphate + Glutathionylspermidine (R01917, EC 6.3.1.8). Catalysed by glutathionylspermidine amidase/synthetase: AB185_10955.
  Glutathionylspermidine => Spermidine + Glutathione. Glutathionylspermidine + H2O <=> Glutathione + Spermidine (R01918, EC 3.5.1.78). Catalysed by glutathionylspermidine amidase/synthetase: AB185_10955.
  RX + Glutathione => R-S-Glutathione. RX + Glutathione <=> Halide + R-S-Glutathione (R03522, EC 2.5.1.18). Catalysed by glutathione S-transferase: AB185_19845, AB185_21560, AB185_15630, AB185_08570, AB185_26835, AB185_34435.
  R-S-Glutathione => R-S-Cysteinylglycine + L-Glutamate. R-S-Glutathione + H2O <=> R-S-Cysteinylglycine + L-Glutamate (R03916, EC 2.3.2.2). Catalysed by gamma-glutamyltranspeptidase / glutathione hydrolase: ggt.
  R-S-Cysteinylglycine => S-Substituted L-cysteine + Glycine. R-S-Cysteinylglycine + H2O <=> S-Substituted L-cysteine + Glycine (R04951, EC 3.4.11.1, 3.4.11.2, 3.4.11.23, 3.4.13.-). Catalysed by leucyl aminopeptidase: AB185_33240, AB185_20855; aminopeptidase N: pepN; dipeptidase D: AB185_30670; PepB aminopeptidase: AB185_14640.
  Glutathione <=> Cys-Gly + 5-Oxoproline (R11861, EC 4.3.2.7). Catalysed by glutathione-specific gamma-glutamylcyclotransferase: AB185_18700.
  NADP+ => NADPH. Isocitrate + NADP+ <=> 2-Oxoglutarate + CO2 + NADPH + H+ (R00267, EC 1.1.1.42). Catalysed by isocitrate dehydrogenase: AB185_24580.
  NADP+ => NADPH. 6-Phospho-D-gluconate + NADP+ <=> D-Ribulose 5-phosphate + CO2 + NADPH + H+ (R01528, EC 1.1.1.44). Catalysed by 6-phosphogluconate dehydrogenase: AB185_16820.
  NADP+ => NADPH. beta-D-Glucose 6-phosphate + NADP+ <=> D-Glucono-1,5-lactone 6-phosphate + NADPH + H+ (R02736, EC 1.1.1.363, 1.1.1.49). Catalysed by glucose-6-phosphate 1-dehydrogenase: AB185_17985.
  L-Ornithine => Putrescine. L-Ornithine <=> Putrescine + CO2 (R00670, EC 4.1.1.17). Catalysed by ornithine decarboxylase: AB185_11285.
  Putrescine => Spermidine. S-Adenosylmethioninamine + Putrescine <=> 5'-Methylthioadenosine + Spermidine (R01920, EC 2.5.1.16). Catalysed by spermidine synthase: AB185_31330.
  Cadaverine => Aminopropylcadaverine. S-Adenosylmethioninamine + Cadaverine <=> 5'-Methylthioadenosine + Aminopropylcadaverine (R08359, EC 2.5.1.16). Catalysed by spermidine synthase: AB185_31330.

[Modules complete in this genome]
  Glutathione biosynthesis, glutamate => glutathione (M00118)
